Path2Models BMID000000140933: Phenylalanine, tyrosine and tryptophan biosynthesis
Organism: Mycobacterium tuberculosis (strain F11)
29 reactions and 36 genes.
The model assigns no subsystems; reactions are grouped by the KEGG pathway of their KEGG reaction, so a group may be only a fragment of its pathway. Arrows are two-way because the pipeline did not curate directions.

reaction | equation | compartment | EC | gene rule | PMID
L-serine hydro-lyase [adding 1-C-(indol-3-yl)glycerol 3-phosphate; L-tryptophan and glyceraldehyde-3-phosphate-forming] | H2O + D-glyceraldehyde 3-phosphate + L-tryptophan zwitterion <-> L-serine + (1S,2R)-1-C-(indol-3-yl)glycerol 3-phosphate(2-) | intracellular | 4.2.1.20 | TBFG_11628 or TBFG_11629 or MetaCyc_GH7I_1650_MONOMER or MetaCyc_GH7I_1651_MONOMER | -
(1S,2R)-1-C-(indol-3-yl)glycerol 3-phosphate D-glyceraldehyde-3-phosphate-lyase | indole + D-glyceraldehyde 3-phosphate <-> (1S,2R)-1-C-(indol-3-yl)glycerol 3-phosphate(2-) | intracellular | 4.1.2.8, 4.2.1.20 | TBFG_11629 or MetaCyc_GH7I_1650_MONOMER or MetaCyc_GH7I_1651_MONOMER | -
1-(2-Carboxyphenylamino)-1-deoxy-D-ribulose-5-phosphate carboxy-lyase(cyclizing) | H(+) + 1-(2-carboxylatophenylamino)-1-deoxy-D-ribulose 5-phosphate(3-) <-> CO(2) + H2O + (1S,2R)-1-C-(indol-3-yl)glycerol 3-phosphate(2-) | intracellular | 4.1.1.48 | TBFG_11627 or MetaCyc_GH7I_1649_MONOMER | -
prephenate hydro-lyase (decarboxylating; phenylpyruvate-forming) | H(+) + prephenate <-> CO(2) + H2O + keto-phenylpyruvate | intracellular | 1.3.1.12, 4.2.1.51, 4.2.1.91 | TBFG_13872 or MetaCyc_GH7I_3911_MONOMER | -
L-arogenate hydro-lyase (decarboxylating; L-phenylalanine-forming) | H(+) + L-arogenate(1-) <-> CO(2) + H2O + L-phenylalanine | intracellular | 4.2.1.51, 4.2.1.91 | TBFG_13872 | -
Prephenate:NAD+ oxidoreductase(decarboxylating) | prephenate + NAD(+) <-> NADH(2-) + CO(2) + 3-(4-hydroxyphenyl)pyruvate | intracellular | 1.3.1.12, 1.3.1.43, 1.3.1.52 | TBFG_13786 or MetaCyc_GH7I_3822_MONOMER | -
L-tyrosine:2-oxoglutarate aminotransferase | 2-oxoglutarate + L-tyrosine zwitterion <-> 3-(4-hydroxyphenyl)pyruvate + L-glutamate | intracellular | 2.6.1.1, 2.6.1.5, 2.6.1.57, 2.6.1.9 | TBFG_11616 or TBFG_12260 or TBFG_13806 | -
Prephenate:NADP+ oxidoreductase(decarboxylating) | CO(2) + 3-(4-hydroxyphenyl)pyruvate + NADPH <-> NADP(+) + prephenate | intracellular | 1.3.1.13, 1.3.1.43 | TBFG_13786 | -
Shikimate:NADP+ 3-oxidoreductase | H(+) + NADPH + 3-Dehydroshikimate <-> NADP(+) + shikimate | intracellular | 1.1.1.25, 1.1.1.282 | TBFG_12573 or MetaCyc_GH7I_2598_MONOMER | -
ATP:shikimate 3-phosphotransferase | H(+) + 3-phosphoshikimate + ADP <-> ATP + shikimate | intracellular | 2.7.1.71 | TBFG_12559 or MetaCyc_GH7I_2584_MONOMER | -
Shikimate:pyrroloquinoline-quinone 3-oxidoreductase | 3-Dehydroshikimate + pyrroloquinoline quinol(3-) <-> pyrroloquinoline quinone + shikimate | intracellular | 1.1.5.8, 1.1.99.25 | TBFG_12573 | -
shikimate:NAD+ 3-oxidoreductase | H(+) + NADH(2-) + 3-Dehydroshikimate <-> shikimate + NAD(+) | intracellular | 1.1.1.-, 1.1.1.25, 1.1.1.282 | TBFG_12573 | -
L-phenylalanine:NAD+ oxidoreductase (deaminating) | H2O + NAD(+) + L-phenylalanine <-> H(+) + NADH(2-) + NH4(+) + keto-phenylpyruvate | intracellular | 1.4.1.20, 1.4.1.9 | TBFG_11616 or TBFG_12260 or TBFG_13806 | -
chorismate pyruvate-lyase (amino-accepting; anthranilate-forming) | H(+) + anthranilate + H2O + pyruvate <-> NH4(+) + chorismate(2-) | intracellular | 4.1.3.27 | TBFG_11625 | -
5-O-(1-Carboxyvinyl)-3-phosphoshikimate phosphate-lyase (chorismate-forming) | chorismate(2-) + phosphate <-> 5-O-(1-carboxylatovinyl)-3-phosphonatoshikimate | intracellular | 4.2.3.5 | TBFG_12560 or MetaCyc_GH7I_2585_MONOMER | -
Phosphoenolpyruvate:3-phosphoshikimate 5-O-(1-carboxyvinyl)-transferase | 3-phosphoshikimate + phosphoenolpyruvate <-> 5-O-(1-carboxylatovinyl)-3-phosphonatoshikimate + phosphate | intracellular | 2.5.1.19 | TBFG_13256 or MetaCyc_GH7I_3288_MONOMER | -
Chorismate pyruvate-lyase (amino-accepting) | H(+) + anthranilate + pyruvate + L-glutamate <-> chorismate(2-) + L-glutamine zwitterion | intracellular | 4.1.3.27 | TBFG_11625 or MetaCyc_GH7I_1647_MONOMER | -
Chorismate pyruvatemutase | chorismate(2-) <-> prephenate | intracellular | 5.4.99.5 | TBFG_10966 or TBFG_11913 or MetaCyc_GH7I_1933_MONOMER | -
L-Phenylalanine:oxygen oxidoreductase (deaminating) | H2O + dioxygen + L-phenylalanine <-> NH4(+) + keto-phenylpyruvate + hydrogen peroxide | intracellular | 1.4.3.2 | TBFG_11616 or TBFG_12260 or TBFG_13806 | -
L-Tyrosine:oxygen oxidoreductase (deaminating) | H(+) + H2O + dioxygen + L-tyrosine zwitterion <-> H(+) + NH4(+) + 3-(4-hydroxyphenyl)pyruvate + hydrogen peroxide | intracellular | 1.4.3.2 | TBFG_11616 or TBFG_12260 or TBFG_13806 | -
L-tyrosine:pyruvate aminotransferase | pyruvate + L-tyrosine zwitterion <-> 3-(4-hydroxyphenyl)pyruvate + L-alanine zwitterion | intracellular | 2.6.1.58 | TBFG_11616 or TBFG_12260 or TBFG_13806 | -
L-phenylalanine:pyruvate aminotransferase | pyruvate + L-phenylalanine <-> keto-phenylpyruvate + L-alanine zwitterion | intracellular | 2.6.1.58 | TBFG_11616 or TBFG_12260 or TBFG_13806 | -
L-Phenylalanine:2-oxoglutarate aminotransferase | 2-oxoglutarate + L-phenylalanine <-> keto-phenylpyruvate + L-glutamate | intracellular | 2.6.1.1, 2.6.1.24, 2.6.1.42, 2.6.1.5, 2.6.1.57, 2.6.1.58, 2.6.1.60, 2.6.1.7, 2.6.1.9 | TBFG_11616 or TBFG_12260 or TBFG_13806 or MetaCyc_GH7I_3630_MONOMER | -
L-serine hydro-lyase (adding indole; L-tryptophan-forming) | H2O + L-tryptophan zwitterion <-> indole + L-serine | intracellular | 4.2.1.122, 4.2.1.20 | TBFG_11628 or TBFG_11629 or MetaCyc_GH7I_1650_MONOMER or MetaCyc_GH7I_1651_MONOMER | -
Phosphoenolpyruvate:D-erythrose-4-phosphate C-(1-carboxyvinyl)transferase (phosphate hydrolysing, 2-carboxy-2-oxoethyl-forming) | H2O + D-erythrose 4-phosphate(2-) + phosphoenolpyruvate <-> 7-phospho-2-dehydro-3-deoxy-D-arabino-heptonate + phosphate | intracellular | 2.5.1.54, 4.1.2.15 | TBFG_12206 or MetaCyc_GH7I_2225_MONOMER | -
2-Dehydro-3-deoxy-D-arabino-heptonate 7-phosphate phosphate-lyase (cyclyzing) | (-)-3-dehydroquinate + phosphate <-> 7-phospho-2-dehydro-3-deoxy-D-arabino-heptonate | intracellular | 4.2.3.4, 4.6.1.3 | TBFG_12558 or MetaCyc_GH7I_2583_MONOMER | -
N-(5-Phospho-D-ribosyl)anthranilate:pyrophosphate phosphoribosyl-transferase | anthranilate + 5-phosphoribosyl diphosphate <-> diphosphate(3-) + N-(5-phosphonato-beta-D-ribosyl)anthranilate | intracellular | 2.4.2.18 | TBFG_12220 or MetaCyc_GH7I_2239_MONOMER | -
N-(5-Phospho-beta-D-ribosyl)anthranilate ketol-isomerase | N-(5-phosphonato-beta-D-ribosyl)anthranilate <-> 1-(2-carboxylatophenylamino)-1-deoxy-D-ribulose 5-phosphate(3-) | intracellular | 5.3.1.24 | TBFG_11619 or MetaCyc_GH7I_1649_MONOMER | -
3-Dehydroquinate hydro-lyase | H2O + 3-Dehydroshikimate <-> (-)-3-dehydroquinate | intracellular | 4.2.1.10 | TBFG_12557 or MetaCyc_GH7I_2582_MONOMER | -